Cardiolipin Biosynthesis CL(i-13:0/a-21:0/i-17:0/i-19:0) (SMP0056445, PW057363)

Organism: Homo sapiens
Category: Disease

Reactions
1. NADH + Dihydroxyacetone phosphate + Hydrogen Ion => NAD + Glycerol 3-phosphate; catalysed by Glycerol-3-phosphate dehydrogenase [NAD(+)], cytoplasmic (GPD1)
2. Isotridecanoyl-CoA + Glycerol 3-phosphate => Coenzyme A + LPA(i-13:0/0:0); catalysed by Glycerol-3-phosphate acyltransferase 1, mitochondrial (GPAM)
3. LPA(i-13:0/0:0) + Anteisoheneicosanoyl-CoA => Coenzyme A + PA(i-13:0/a-21:0); catalysed by 1-acyl-sn-glycerol-3-phosphate acyltransferase epsilon (AGPAT5)
4. Cytidine triphosphate + PA(i-13:0/a-21:0) => Pyrophosphate + CDP-DG(i-13:0/a-21:0); catalysed by Phosphatidate cytidylyltransferase 2 (CDS2); EC 2.7.7.41
5. CDP-DG(i-13:0/a-21:0) + Glycerol 3-phosphate => Cytidine monophosphate + PGP(i-13:0/a-21:0); catalysed by CDP-diacylglycerol--glycerol-3-phosphate 3-phosphatidyltransferase, mitochondrial (PGS1); EC 2.7.8.5
6. PGP(i-13:0/a-21:0) + Water => PG(i-13:0/a-21:0) + Phosphate; catalysed by Phosphatidylglycerophosphatase and protein-tyrosine phosphatase 1 (PTPMT1)
7. PG(i-13:0/a-21:0) + CDP-DG(i-17:0/i-19:0) => Cytidine monophosphate + CL(i-13:0/a-21:0/i-17:0/i-19:0); catalysed by Cardiolipin synthase (CRLS1)

Linked pathways
Glycolysis via Dihydroxyacetone phosphate

Proteins
Phosphatidate cytidylyltransferase 2 (CDS2, O95674); Cardiolipin synthase (CRLS1, Q9UJA2); CDP-diacylglycerol--glycerol-3-phosphate 3-phosphatidyltransferase, mitochondrial (PGS1, Q32NB8); Glycerol-3-phosphate acyltransferase 1, mitochondrial (GPAM, Q9HCL2); Glycerol-3-phosphate dehydrogenase [NAD(+)], cytoplasmic (GPD1, P21695); Phosphatidylglycerophosphatase and protein-tyrosine phosphatase 1 (PTPMT1, Q8WUK0); 1-acyl-sn-glycerol-3-phosphate acyltransferase epsilon (AGPAT5, Q9NUQ2)

Metabolites
Anteisoheneicosanoyl-CoA; CDP-DG(i-13:0/a-21:0); CDP-DG(i-17:0/i-19:0); CL(i-13:0/a-21:0/i-17:0/i-19:0); Coenzyme A; Cytidine monophosphate; Cytidine triphosphate; Dihydroxyacetone phosphate; Glycerol 3-phosphate; Hydrogen Ion; Isotridecanoyl-CoA; LPA(i-13:0/0:0); NAD; NADH; PA(i-13:0/a-21:0); PG(i-13:0/a-21:0); PGP(i-13:0/a-21:0); Phosphate; Pyrophosphate; Water

Summary
Cardiolipin (CL) is an important component of the inner mitochondrial membrane where it constitutes about 20% of the total lipid composition. It is essential for the optimal function of numerous enzymes that are involved in mitochondrial energy metabolism. (Wikipedia) Cardiolipin biosynthesis occurs mainly in the mitochondria, but there also exists an alternative synthesis route for CDP-diacylglycerol that takes place in the endoplasmic reticulum. This second route may supplement this pathway. All membrane-localized enzymes are coloured dark green in the image. First, dihydroxyacetone phosphate (or glycerone phosphate) from glycolysis is used by the cytosolic enzyme glycerol-3-phosphate dehydrogenase [NAD(+)] to synthesize sn-glycerol 3-phosphate. Second, the mitochondrial outer membrane enzyme glycerol-3-phosphate acyltransferase esterifies an acyl-group to the sn-1 position of sn-glycerol 3-phosphate to form 1-acyl-sn-glycerol 3-phosphate (lysophosphatidic acid or LPA). Third, the enzyme 1-acyl-sn-glycerol-3-phosphate acyltransferase converts LPA into phosphatidic acid (PA or 1,2-diacyl-sn-glycerol 3-phosphate) by esterifying an acyl-group to the sn-2 position of the glycerol backbone. PA is then transferred to the inner mitochondrial membrane to continue cardiolipin synthesis. Fourth, magnesium-dependent phosphatidate cytidylyltransferase catalyzes the conversion of PA into CDP-diacylglycerol. Fifth, CDP-diacylglycerol--glycerol-3-phosphate 3-phosphatidyltransferase synthesizes phosphatidylglycerophosphate (PGP). Sixth, phosphatidylglycerophosphatase and protein-tyrosine phosphatase dephosphorylates PGP to form phosphatidylglycerol (PG). Last, cardiolipin synthase catalyzes the synthesis of cardiolipin by transferring a phosphatidyl group from a second CDP-diacylglycerol to PG. It requires a divalent metal cation cofactor. Newly synthesized cardiolipins undergo remodeling, a process carried out by the enzyme tafazzin. A mutated tafazzin gene disrupts this post-synthetic remodeling and causes Barth syndrome (BTHS), an X-linked human disease (PMID: 16973164). BTHS patients seem to lack acyl specificity and consequently, many potential cardiolipin species can exist (PMID: 16226238).

References
PMID 16678169, PMID 21173190, PMID 22409430, PMID 18238778, PMID 16460752, PMID 24549054, PMID 7772607, PMID 14702039, PMID 17974005